# Cardiolipin Biosynthesis CL(14:0/15:0/i-16:0/a-17:0) (SMP0199575)

Organism: Homo sapiens
Category: Metabolite Pathway / Metabolic

## Description
Cardiolipin (CL) is an important component of the inner mitochondrial membrane where it constitutes about 20% of the total lipid composition. It is essential for the optimal function of numerous enzymes that are involved in mitochondrial energy metabolism (Wikipedia). Cardiolipin biosynthesis occurs mainly in the mitochondria, but there also exists an alternative synthesis route for CDP-diacylglycerol that takes place in the endoplasmic reticulum. This second route may supplement this pathway. All membrane-localized enzymes are coloured dark green in the image. First, dihydroxyacetone phosphate (or glycerone phosphate) from glycolysis is used by the cytosolic enzyme glycerol-3-phosphate dehydrogenase [NAD(+)] to synthesize sn-glycerol 3-phosphate. Second, the mitochondrial outer membrane enzyme glycerol-3-phosphate acyltransferase esterifies an acyl-group to the sn-1 position of sn-glycerol 3-phosphate to form 1-acyl-sn-glycerol 3-phosphate (lysophosphatidic acid or LPA). Third, the enzyme 1-acyl-sn-glycerol-3-phosphate acyltransferase converts LPA into phosphatidic acid (PA or 1,2-diacyl-sn-glycerol 3-phosphate) by esterifying an acyl-group to the sn-2 position of the glycerol backbone. PA is then transferred to the inner mitochondrial membrane to continue cardiolipin synthesis. Fourth, magnesium-dependent phosphatidate cytidylyltransferase catalyzes the conversion of PA into CDP-diacylglycerol. Fifth, CDP-diacylglycerol--glycerol-3-phosphate 3-phosphatidyltransferase synthesizes phosphatidylglycerophosphate (PGP). Sixth, phosphatidylglycerophosphatase and protein-tyrosine phosphatase dephosphorylates PGP to form phosphatidylglycerol (PG). Last, cardiolipin synthase catalyzes the synthesis of cardiolipin by transferring a phosphatidyl group from a second CDP-diacylglycerol to PG. It requires a divalent metal cation cofactor.

## Proteins
Glycerol-3-phosphate dehydrogenase [NAD(+)], cytoplasmic (GPD1, P21695); 1-Acyl-sn-glycerol-3-phosphate acyltransferase epsilon (AGPAT5, Q9NUQ2); Phosphatidate cytidylyltransferase 2 (CDS2, O95674); CDP-diacylglycerol--glycerol-3-phosphate 3-phosphatidyltransferase, mitochondrial (PGS1, Q32NB8); Phosphatidylglycerophosphatase and protein-tyrosine phosphatase 1 (PTPMT1, Q8WUK0); Cardiolipin synthase (CRLS1, Q9UJA2); Glycerol-3-phosphate acyltransferase

## Genes in the diagram
GPAM

## Metabolites
CDP-DG(14:0/15:0); CDP-DG(i-16:0/a-17:0); Coenzyme A; Cytidine monophosphate; Cytidine triphosphate; Dihydroxyacetone phosphate; Glycerol 3-phosphate; Hydrogen Ion; LysoPA(14:0/0:0); NAD; NADH; PA(14:0/15:0); Pentadecanoyl-CoA; PG(16:0/16:0); PGP(14:0/15:0); Phosphate; Pyrophosphate; Tetradecanoyl-CoA ; Water

## Reactions among these elements
1. Dihydroxyacetone phosphate + NADH => Glycerol 3-phosphate + NAD; enzyme: Glycerol-3-phosphate dehydrogenase [NAD(+)], cytoplasmic (GPD1)
2. CDP-DG(14:0/15:0) + Glycerol 3-phosphate => PGP(14:0/15:0) + Cytidine monophosphate; enzyme: CDP-diacylglycerol--glycerol-3-phosphate 3-phosphatidyltransferase, mitochondrial
3. Tetradecanoyl-CoA  + Glycerol 3-phosphate => Coenzyme A + LysoPA(14:0/0:0); enzyme: Glycerol-3-phosphate acyltransferase (GPAM), glycerol-3-phosphate acyltransferase
4. LysoPA(14:0/0:0) + Pentadecanoyl-CoA => Coenzyme A + PA(14:0/15:0); enzyme: 1-Acyl-sn-glycerol-3-phosphate acyltransferase epsilon

## References
PMID 16678169, PMID 21173190, PMID 22409430, PMID 18238778, PMID 24549054, PMID 7772607, PMID 14702039, PMID 17974005